Betaproteobacteria_bacterium (AuReMe/HoloInteract): syringate degradation
Organism: Betaproteobacteria bacterium
3 reactions and 3 genes.

reaction | equation | compartment | EC | gene rule | PMID
OXALODECARB-RXN: oxaloacetate decarboxylase | oxaloacetate + H+ => pyruvate + CO2 | cytosol | - | (IPN24_02225) or (IPN24_01760) | -
RXN-13747 | (1Z,3Z)-4-hydroxybuta-1,3-diene-1,2,4-tricarboxylate <=> (1E,3E)-4-hydroxybuta-1,3-diene-1,2,4-tricarboxylate | cytosol | - | - | -
RXN-9983: 4-oxalomesaconate tautomerase | (1E)-4-oxobut-1-ene-1,2,4-tricarboxylate <=> (1E,3E)-4-hydroxybuta-1,3-diene-1,2,4-tricarboxylate | cytosol | - | IPN24_02215 | -